Valine, leucine and isoleucine biosynthesis in Hallella multisaccharivorax DSM 17128
Subsystem of 688246.3 (emmamglass/ProbioticsAndWomensHealth), a genome-scale metabolic model of Hallella multisaccharivorax DSM 17128. It holds 17 reactions and 10 genes.
The model file names no subsystems; reactions are grouped by the subsystem or pathway that their identifiers have in BiGG, VMH, KEGG or MetaCyc, so a group may be only a fragment of its pathway.
Identifiers like pdt:Prede_0817 are KEGG genes, often of other species, which seem to stand in for this genome's matching genes.

1. Dihydroxy-Acid Dehydratase, EC 4.2.1.9
   2,3-Dihydroxy-3-methylvalerate -> 3MOP + H2O  (cytosol)
   Genes: pdt:Prede_0817

2. (R)-2,3-Dihydroxy-3-methylbutanoate:NADP+ oxidoreductase, EC 1.1.1.86
   NADP + 2,3-Dihydroxy-isovalerate <-> NADPH + H+ + 2-Oxo-3-hydroxyisovalerate  (cytosol)
   Genes: pdt:Prede_0813

3. (S)-2-Acetolactate methylmutase, EC 1.1.1.86, 5.4.99.3
   (2S)-2-hydroxy-2-methyl-3-oxobutanoate <-> 2-Oxo-3-hydroxyisovalerate  (cytosol)
   Genes: pdt:Prede_0813

4. (R)-2,3-Dihydroxy-3-methylpentanoate:NADP+ oxidoreductase, EC 1.1.1.86
   NADP + 2,3-Dihydroxy-3-methylvalerate <-> NADPH + H+ + (R)-3-Hydroxy-3-methyl-2-oxopentanoate  (cytosol)
   Genes: pdt:Prede_0813

5. (S)-2-Aceto-2-hydroxybutanoate:NADP+ oxidoreductase (isomerizing), EC 1.1.1.86, 5.4.99.3
   2-Aceto-2-hydroxybutanoate <-> (R)-3-Hydroxy-3-methyl-2-oxopentanoate  (cytosol)
   Genes: pdt:Prede_0813

6. (R)-citramalate synthase, EC 2.3.1.182
   H2O + Pyruvate + Acetyl-CoA -> D-Citramalate + CoA + H+  (cytosol)
   Genes: pru:PRU_0732

7. (R)-2-Methylmalate Hydro-Lyase, EC 4.2.1.35
   D-Citramalate <-> H2O + Citraconate  (cytosol)
   Genes: pdt:Prede_0776 or pdt:Prede_0775

8. 2-methylmaleate hydratase
   Citraconate + H2O <-> D-erythro-3-Methylmalate  (cytosol)
   Genes: pdt:Prede_0776 or pdt:Prede_0775

9. (2R,3S)-3-methylmalate:NAD+ oxidoreductase, EC 1.1.1.85
   NAD + D-erythro-3-Methylmalate -> 2-Oxobutyrate + NADH + CO2  (cytosol)
   Genes: pdt:Prede_0773

10. Acetolactate Synthase, EC 2.2.1.6
   Pyruvate + H+ + 2-Oxobutyrate <-> CO2 + 2-Aceto-2-hydroxybutanoate  (cytosol)
   Genes: pdt:Prede_0816 or pdt:Prede_0815

11. Isopropylmalate Isomerase, EC 4.2.1.33
   3-Isopropylmalate <-> H2O + 2-Isopropylmaleate  (cytosol)
   Genes: pdt:Prede_0776 or pdt:Prede_0775

12. Isopropylmalate Isomerase, EC 4.2.1.33
   2-Isopropylmalate <-> 2-Isopropylmaleate + H2O  (cytosol)
   Genes: pdt:Prede_0776 or pdt:Prede_0775

13. (2R,3S)-3-isopropylmalate:NAD+ oxidoreductase, EC 1.1.1.85
   NAD + 3-Isopropylmalate <-> 2-isopropyl-3-oxosuccinate + NADH + H+  (cytosol)
   Genes: pdt:Prede_0773

14. (S)-2-acetolactate pyruvate-lyase (carboxylating), EC 2.2.1.6, 4.1.3.18
   2 Pyruvate + H+ -> CO2 + (2S)-2-hydroxy-2-methyl-3-oxobutanoate  (cytosol)
   Genes: pdt:Prede_0816 or pdt:Prede_0815

15. (R)-2,3-Dihydroxy-3-methylbutanoate:NADP+ oxidoreductase (isomerizing), EC 1.1.1.86
   (2S)-2-hydroxy-2-methyl-3-oxobutanoate + NADPH + H+ <-> NADP + (2R)-2,3-dihydroxy-3-methylbutanoate  (cytosol)
   Genes: pdt:Prede_0813

16. (R)-2,3-Dihydroxy-3-methylbutanoate hydro-lyase, EC 4.2.1.9
   (2R)-2,3-dihydroxy-3-methylbutanoate -> 3-Methyl-2-oxobutanoate + H2O  (cytosol)
   Genes: pdt:Prede_0817

17. 2-Isopropylmalate Synthase, EC 2.3.3.13, 4.1.3.12
   H2O + Acetyl-CoA + 3-Methyl-2-oxobutanoate -> 2-Isopropylmalate + CoA + H+  (cytosol)
   Genes: csci:HDCHBGLK_03218 or pdt:Prede_0777

Genes: pdt:Prede_0817, pdt:Prede_0813, pru:PRU_0732, csci:HDCHBGLK_03218, pdt:Prede_0777, pdt:Prede_0776, pdt:Prede_0775, pdt:Prede_0773, pdt:Prede_0816, pdt:Prede_0815